Pathway: Degradation of aromatic compounds - Simonsiella muelleri
KEGG pathway smur01220
Organism: Simonsiella muelleri (Prokaryotes > Bacteria > Betaproteobacteria > Simonsiella)
The steps and any description are KEGG's general ones. This genome's genes are matched to them by orthology.
Class: Pathway map

Reactions
* Phenol => 4-Hydroxybenzoate. 4-Hydroxybenzoate <=> Phenol + CO2 (R01238, EC 4.1.1.61). Catalysed by flavin prenyltransferase: BWP33_05550.
* 1-Hydroxymethylnaphthalene => 1-Naphthaldehyde. 1-Hydroxymethylnaphthalene + NAD+ <=> 1-Naphthaldehyde + NADH + H+ (R06917, EC 1.1.1.1). Catalysed by S-(hydroxymethyl)glutathione dehydrogenase / alcohol dehydrogenase: BWP33_09915.
* (2-Naphthyl)methanol => 2-Naphthaldehyde. (2-Naphthyl)methanol + NAD+ <=> 2-Naphthaldehyde + NADH + H+ (R06927, EC 1.1.1.1). Catalysed by S-(hydroxymethyl)glutathione dehydrogenase / alcohol dehydrogenase: BWP33_09915.
